2015_09_22_model (marichards/methanococcus): Reactions with no subsystem
Organism: an organism or community that the file does not name
36 reactions and 27 genes.

- Tartrate -> H2O + Oxaloacetate in the cytosol. R-Tartrate hydro-lyase (EC 4.2.1.32, 4.2.1.81), encoded by mmp1548 or mmp0130. KEGG R00339.
- Acetyl-CoA + Oxaloacetate -> Pyruvate + Malonyl-CoA in the cytosol. Malonyl-CoA:pyruvate carboxyltransferase (EC 2.1.3.1), no gene assigned. KEGG R00353.
- CO2 + Pyruvate + SHCHC -> H+ + 2-Oxoglutarate + Isochorismate in the cytosol. isochorismate:2-oxoglutarate:cyclodienyltransferase(decarboxylating, (EC 2.5.1.64, 4.1.1.71, 4.1.3.-), no gene assigned.
- 2-Oxoglutarate + dTDP-4-amino-4,6-dideoxy-D-glucose <-> L-Glutamate + dTDP-4-oxo-6-deoxy-D-glucose in the cytosol. dTDP-4-amino-4,6-dideoxy-D-glucose:2-oxoglutarate aminotransferase (EC 2.6.1.33), encoded by mmp0351. KEGG R02773.
- H+ + H2O + L-Glutamate + tetrahydrodipicolinate <-> 2-Oxoglutarate + LL-2,6-Diaminopimelate in the cytosol. LL-2,6-diaminoheptanedioate:2-Oxoglutarate aminotransferase (EC 4.2.1.-), encoded by mmp1527. KEGG R07951.
- Acetyl-CoA + H2O + Pyruvate -> H+ + CoA + Citramalate in the cytosol. Citramalate_synthase (EC 2.3.3.-, 2.3.1.182), encoded by mmp1018. KEGG R07399.
- Citramalate <-> H2O + Citraconate in the cytosol. (R)-2-Methylmalate hydro-lyase (EC 4.2.1.35), encoded by mmp1149. KEGG R03896.
- 2 H+ + H2O + Citraconate <-> H2 + D-erythro-3-Methylmalate in the cytosol. Isopropylmalate_isomerase, encoded by mmp1480. KEGG R03898.
- NAD + H2 + D-erythro-3-Methylmalate <-> 2 H+ + CO2 + NADH + 2-Oxobutyrate in the cytosol. Methylmalate_dehydrogenase (EC 1.1.1.85), encoded by mmp0539. KEGG R00994.
- H+ + Pyruvate + 2-Oxobutyrate -> CO2 + 2-Aceto-2-hydroxybutanoate in the cytosol. 2-aceto-2-hydroxybutanoate synthase (EC 4.1.3.18), encoded by mmp0650 or mmp0651. KEGG R08648.
- H+ + NADPH + 2-Aceto-2-hydroxybutanoate <-> NADP + 2,3-Dihydroxy-3-methylvalerate in the cytosol. ketol-acid reductoisomerase (2-Acetolactate) (EC 1.1.1.86), encoded by mmp0654.
- 3 H+ + CO2 + Reducedferredoxin <-> H2O + Oxidizedferredoxin + 0.5 H2 + CO in the cytosol. Carbon monoxide dehydrogenase, encoded by mmp0979 and mmp0980 and mmp0981 and mmp0982 and mmp0983 and mmp0984 and mmp0985.
- CoA + 5-Methyl-H4MPT + 0.5 H2 + CO <-> H+ + Acetyl-CoA + H4MPT in the cytosol. Acetyl-CoA synthase (EC 6.2.1.1), encoded by mmp0979 and mmp0980 and mmp0981 and mmp0982 and mmp0983 and mmp0984 and mmp0985.
- 17 H+ + Acetyl-CoA + 12 NADPH + 6 Malonyl-CoA -> 6 CO2 + 7 CoA + 5 H2O + 12 NADP + Myristic acid in the cytosol. b-ketoacyl synthetase (n-C14:0) (EC 2.3.1.41), no gene assigned.
- 3 H+ + 2 NADPH + Myristic acid + Malonyl-CoA -> CO2 + CoA + H2O + 2 NADP + Palmitate in the cytosol. fatty acid synthase (n-C16:0) (EC 2.3.1.85), no gene assigned.
- 3 H+ + 2 NADPH + Palmitate + Malonyl-CoA -> CO2 + CoA + H2O + 2 NADP + ocdca in the cytosol. fatty acid synthase (n-C18:0) (EC 2.3.1.85), no gene assigned.
- H+ + ATP + ocdca + ACP -> PPi + AMP + Octadecanoyl-ACP in the cytosol. acyl-[acyl-carrier-protein] synthetase  (n-C18:0) (EC 6.2.1.20), no gene assigned.
- 7 CO2 + 8 H2O + 16 NADP + 7 ACP + Octadecanoyl-ACP -> 23 H+ + 16 NADPH + 7 Malonyl-acyl-carrierprotein- + Acetoacetyl-ACP in the cytosol. C180SN, no gene assigned.
- CO2 + CoA + Acetoacetyl-ACP -> H+ + Acetyl-CoA + Malonyl-acyl-carrierprotein- in the cytosol. beta-ketoacyl-ACP synthase (2) (EC 2.3.1.180), encoded by mmp1211.
- H+ + NADPH + 7,8-Dihydromethanopterin <-> NADP + H4MPT in the cytosol. Dihydromethanopterin reductase (EC 1.5.1.47), no gene assigned. KEGG R03388.
- H+ + NADPH + Oxaloacetate -> NADP + L-Malate in the cytosol. (S)-Malate:NADP+ oxidoreductase (EC 1.1.1.82), encoded by mmp0645. KEGG R00343.
- H+ + 2-isopropyl-3-oxosuccinate -> CO2 + 4MOP in the cytosol. 2-Oxo-4-methyl-3-carboxypentanoate decarboxylation, no gene assigned. KEGG R01652.
- 3 PPi + all-trans-Hexaprenyl diphosphate -> 3 Isopentenyldiphosphate + Farnesyldiphosphate in the cytosol. Hexaprenyl-pyrophosphate-synthase (EC 2.5.1.83), no gene assigned.
- CoA + NAD + 3MOP -> CO2 + NADH + 2-Methylbutyryl-CoA in the cytosol. (S)-3-methyl-2-oxopentanoate:NAD+ 2-oxidoreductase (EC 1.2.1.25), encoded by mmp1259. KEGG R03171.
- ATP + UMP -> ADP + UDP in the cytosol. ATP:nucleoside-phosphate phosphotransferase (EC 2.7.4.4, 2.7.4.14, 2.7.4.22, 2.7.4.-), encoded by mmp0385. KEGG R00158.
- ribose-5-phosphate + HYXN -> H2O + IMP in the cytosol. 5'-Inosinate phosphoribohydrolase (EC 3.2.2.12), no gene assigned. KEGG R01128.
- 3 H2O + 2 NAD + 2,3-diketo5-methylthio-1-phosphopentane -> 5 H+ + Phosphate + Formate + 2 NADH + 4-methylthio 2-oxobutyrate in the cytosol. 2,3-diketo-5-methylthio-1-phosphopentane degradation reaction, no gene assigned.
- H2O + 1,4-Dihydroxy-2-naphthoyl-CoA -> H+ + CoA + 1-4-Dihydroxy-2-naphthoate in the cytosol. rxn05023 (EC 3.1.2.-), no gene assigned. KEGG R07262.
- 2 H+ + trdrd + Phosphate + Glycine -> trdox + H2O + NH3 + Acetylphosphate in the cytosol. acetyl-phosphate ammonia:thioredoxin disulfide (EC 1.21.4.2), no gene assigned. KEGG R07226.
- H2S + L-Serine -> H2O + L-Cysteine in the cytosol. L-Serine hydro-lyase (adding homocysteine) (EC 4.2.1.22), no gene assigned. KEGG R00891.
- Fumarate + CoM + HTP -> Succinate + CoM-S-S-CoB in the cytosol. Thiol:fumarate reductase, encoded by mmp1277 and mmp1067.
- NADP + Reduced coenzyme F420 <-> H+ + NADPH + Coenzyme F420 in the cytosol. F420:NADP oxidoreductase, encoded by mmp1550.
- H2O + 2 NAD + UDP-N-acetyl-D-mannosamine <-> 3 H+ + 2 NADH + UDP-N-acetyl-D-mannosaminouronate in the cytosol. UDP-N-acetyl-D-mannosamine:NAD+ 1-oxidoreductase (EC 1.1.1.-), encoded by mmp0706. KEGG R03317.
- H2O + NAD + 2-Oxopropanal -> 2 H+ + NADH + Pyruvate in the cytosol. Pyruvaldehyde:NAD+ oxidoreductase (EC 1.2.1.22, 1.2.1.23), no gene assigned. KEGG R00203.
- H2O + NADP + 2-Oxopropanal -> 2 H+ + NADPH + Pyruvate in the cytosol. Pyruvaldehyde:NADP+ oxidoreductase (EC 1.2.1.49), no gene assigned. KEGG R00205.
- H+ + H2O + dCMP -> NH3 + dUMP in the cytosol. dCMP aminohydrolase (EC 3.5.4.12), encoded by mmp1426. KEGG R01663.